Histidine metabolism in Enterococcus faecium EnGen0318
Subsystem of AGORA2 Enterococcus faecium EnGen0318, a genome-scale metabolic model of Enterococcus faecium EnGen0318, version 2.01. It holds 3 reactions and 4 genes.

reaction | equation | compartment | EC | gene rule | PMID
FGLU: formimidoylglutamase | N-Formimidoyl-L-glutamate + Water + proton -> Formamide + L-glutamate | cytosol | 3.5.3.8 | UKI_RS17860 | -
HISTP: histidinol-phosphatase | Water + L-Histidinol phosphate -> L-Histidinol + hydrogenphosphate | cytosol | 3.1.3.15 | 1158648.3.1365_11.peg or 1158648.3.2840_11.peg | -
NFASPAH: N-Formyl-L-aspartate amidohydrolase | Water + N-Formyl-L-aspartate <-> L-aspartate + Formate | cytosol | - | UKI_RS10025 | -